OptFlux repository model iRC1080: Carotenoid biosynthesis
Organism: an organism that the file does not name
23 reactions and 15 genes.

1. alpha-carotene hydroxylase (zeinoxanthin forming), EC 1.14.99
   alpha-Carotene + H+ + Nicotinamide adenine dinucleotide phosphate - reduced + O2 -> H2O + Nicotinamide adenine dinucleotide phosphate + Zeinoxanthin  (thylakoid Lumen)
   Genes: CRv4_Au5.s17.g7679.t1 or CRv4_Au5.s2.g9059.t1

2. zeinoxanthin hydroxylase, EC 1.14.99.45
   H+ + Nicotinamide adenine dinucleotide phosphate - reduced + O2 + Zeinoxanthin -> H2O + Lutein + Nicotinamide adenine dinucleotide phosphate  (thylakoid Lumen)
   Genes: CRv4_Au5.s1.g1522.t1 or CRv4_Au5.s1.g2309.t1 or CRv4_Au5.s15.g5977.t1 or CRv4_Au5.s8.g14924.t1

3. lutein hydroxylase
   H+ + Lutein + Nicotinamide adenine dinucleotide phosphate - reduced + O2 <-> H2O + Loroxanthin + Nicotinamide adenine dinucleotide phosphate  (thylakoid Lumen)

4. alpha-carotene hydroxylase (alpha-cryptoxanthin forming), EC 1.14.99
   alpha-Carotene + H+ + Nicotinamide adenine dinucleotide phosphate - reduced + O2 -> alpha-Cryptoxanthin + H2O + Nicotinamide adenine dinucleotide phosphate  (thylakoid Lumen)
   Genes: CRv4_Au5.s1.g1522.t1 or CRv4_Au5.s1.g2309.t1 or CRv4_Au5.s15.g5977.t1 or CRv4_Au5.s8.g14924.t1

5. cryptoxanthin hydroxylase, EC 1.14.99.45
   alpha-Cryptoxanthin + H+ + Nicotinamide adenine dinucleotide phosphate - reduced + O2 -> H2O + Lutein + Nicotinamide adenine dinucleotide phosphate  (thylakoid Lumen)

6. lycopene cyclase (beta-carotene producing), EC 5.5.1.19
   gamma-Carotene <-> beta-Carotene  (thylakoid Lumen)
   Genes: CRv4_Au5.s41.g11880.t1

7. beta-carotene hydroxylase
   beta-Carotene + H+ + Nicotinamide adenine dinucleotide phosphate - reduced + O2 <-> beta-Cryptoxanthin + H2O + Nicotinamide adenine dinucleotide phosphate  (thylakoid Lumen)
   Genes: CRv4_Au5.s17.g7679.t1 or CRv4_Au5.s2.g9059.t1

8. beta-Cryptoxanthin hydroxylase
   beta-Cryptoxanthin + H+ + Nicotinamide adenine dinucleotide phosphate - reduced + O2 <-> H2O + Nicotinamide adenine dinucleotide phosphate + Zeaxanthin  (thylakoid Lumen)
   Genes: CRv4_Au5.s17.g7679.t1 or CRv4_Au5.s2.g9059.t1

9. antheraxanthin:ascorbate oxidoreductase, EC 1.23.5.1
   Antheraxanthin + Ascorbate <-> Dehydroascorbate + H2O + Zeaxanthin  (thylakoid Lumen)
   Genes: CRv4_Au5.s2.g9254.t1

10. violaxanthin:ascorbate oxidoreductase, EC 1.23.5.1
   Ascorbate + Violaxanthin <-> Antheraxanthin + Dehydroascorbate + H2O  (thylakoid Lumen)
   Genes: CRv4_Au5.s2.g9254.t1

11. antheraxanthin,NADH:oxygen oxidoreductase, EC 1.14.13.90
   Antheraxanthin + H+ + Nicotinamide adenine dinucleotide phosphate - reduced + O2 -> H2O + Nicotinamide adenine dinucleotide phosphate + Violaxanthin  (thylakoid Lumen)
   Genes: CRv4_Au5.s2.g8454.t1

12. neoxanthin synthase, EC 5.3.99.9
   Violaxanthin <-> Neoxanthin  (thylakoid Lumen)

13. zeaxanthin,NADH:oxygen oxidoreductase, EC 1.14.13.90
   H+ + Nicotinamide adenine dinucleotide phosphate - reduced + O2 + Zeaxanthin -> Antheraxanthin + H2O + Nicotinamide adenine dinucleotide phosphate  (thylakoid Lumen)
   Genes: CRv4_Au5.s2.g8454.t1

14. beta-carotene ketolase
   beta-Carotene + Reduced ferredoxin + O2 <-> Echinenone + Oxidized ferredoxin + 2 H+ + H2O  (thylakoid Lumen)
   Genes: CRv4_Au5.s14.g5591.t1 and CRv4_Au5.s4.g11573.t1

15. phytoene synthase
   2 Geranylgeranyl diphosphate -> 2 H+ + Phytoene + 2 Diphosphate  (chloroplast)
   Genes: CRv4_Au5.s11.g2516.t1

16. phytoene desaturase (1)
   Phytoene + oxidized plastoquinone <-> Phytofluene + reduced plastoquinone  (chloroplast)
   Genes: CRv4_Au5.s12.g3267.t1

17. phytoene desaturase (2)
   Phytofluene + oxidized plastoquinone <-> reduced plastoquinone + zeta-Carotene  (chloroplast)
   Genes: CRv4_Au5.s12.g3267.t1

18. Neurosporene oxidoreductase
   Neurosporene + O2 + reduced plastoquinone <-> 2 H2O + Lycopene + oxidized plastoquinone  (chloroplast)
   Genes: CRv4_Au5.s7.g13718.t1

19. lycopene cyclase (delta-carotene producing), EC 5.5.1.18
   Lycopene <-> delta-Carotene  (chloroplast)
   Genes: CRv4_Au5.s6.g12748.t1

20. lycopene cyclase (alpha-carotene producing), EC 5.5.1.19
   delta-Carotene <-> alpha-Carotene  (chloroplast)
   Genes: CRv4_Au5.s41.g11880.t1

21. lycopene cyclase (epsilon-carotene producing), EC 5.5.1.18
   delta-Carotene <-> epsilon-Carotene  (chloroplast)
   Genes: CRv4_Au5.s6.g12748.t1

22. lycopene cyclase (gamma-carotene producing), EC 5.5.1.19
   Lycopene <-> gamma-Carotene  (chloroplast)
   Genes: CRv4_Au5.s41.g11880.t1

23. zeta-carotene desaturase
   O2 + reduced plastoquinone + zeta-Carotene <-> 2 H2O + Neurosporene + oxidized plastoquinone  (chloroplast)
   Genes: CRv4_Au5.s7.g13718.t1